iPS189 (karthik1290/Metrec), a genome-scale metabolic model of Mycoplasmoides genitalium G37: subsystems with one or two reactions
The model file names no subsystems; reactions are grouped by the subsystem or pathway that their identifiers have in BiGG, VMH, KEGG or MetaCyc, so a group may be only a fragment of its pathway.

Pyruvate metabolism
- Acetate + ATP <=> Acetyl_phosphate + ADP in the cytoplasm or cytosol. acetate kinase (EC 2.7.2.1, 2.7.2.15), encoded by MG357.
- Phosphate + Acetyl_CoA <=> Acetyl_phosphate + Coenzyme_A in the cytoplasm or cytosol. phosphotransacetylase (EC 2.3.1.8), encoded by MG299.

Nucleotide Metabolism
- AMP + Inorganic_triphosphate <=> ADP + Diphosphate in the cytoplasm or cytosol. adenylate kinase Inorganic triphosphate (EC 2.7.4.3), encoded by MG171.

Cell Wall/Membrane/Envelope Metabolism
- Acyl_CoA + 1 Acyl sn glycerol 3 phosphate => 1 2 Diacyl sn glycerol 3 phosphate + Coenzyme_A in the cytoplasm or cytosol. 1 acylglycerol 3 phosphate O acyltransferase, encoded by MG212.
- 1 2 Diacyl sn glycerol 3 phosphate + H2O => Phosphate + 1 2 Diacylglycerol in the cytoplasm or cytosol. phosphatidic acid phosphatase, no gene assigned.

Biomass and maintenance functions
- ATP + H2O => ADP + H + Phosphate in the cytoplasm or cytosol. ATP maintenance requirement (EC 3.6.1.15, 3.6.1.3, 3.6.1.5), no gene assigned.

Transport, Inner Membrane
- Phosphoenolpyruvate [cytoplasm or cytosol] + cellobiose [extracellular or Extraorganism] => Pyruvate [cytoplasm or cytosol] + 6 Phospho beta D glucosyl 1 4 D glucose [cytoplasm or cytosol]. cellobiose transport via PEP Pyr PTS, encoded by MG041 and MG429.

Glycerophospholipid metabolism
- ATP + Choline => ADP + H + Choline_phosphate in the cytoplasm or cytosol. Choline kinase (EC 2.7.1.32), encoded by MG356.
- Glycerol 3 phosphate + Menaquinone_7 => Dihydroxyacetone_phosphate + Menaquinol_7 in the cytoplasm or cytosol. glycerol 3 phosphate dehydrogenase menaquinone 7, encoded by MG260.

Fructose and mannose metabolism
- D Fructose 1 phosphate <=> Dihydroxyacetone_phosphate + D_Glyceraldehyde in the cytoplasm or cytosol. D Fructose 1 phosphate D glyceraldehyde 3 phosphate lyase (EC 4.1.2.13), encoded by MG023.

Galactose metabolism
- H + D Glucose 1 phosphate + UTP <=> Diphosphate + UDPglucose in the cytoplasm or cytosol. UTP glucose 1 phosphate uridylyltransferase, encoded by MG453.

Purine and Pyrimidine Biosynthesis
- dATP + GMP <=> GDP + dADP in the cytoplasm or cytosol. guanylate kinase GMP dATP (EC 2.7.4.8), encoded by MG107.

Glutamate metabolism
- H2O + NADP+ + L_Glutamate <=> H + 2_Oxoglutarate + Nicotinamide adenine dinucleotide phosphate reduced + Ammonium in the cytoplasm or cytosol. glutamate dehydrogenase NADP (EC 1.4.1.13, 1.4.1.3, 1.4.1.4), no gene assigned.

Central Metabolism
- NAD+ + myo_Inositol => H + Nicotinamide adenine dinucleotide reduced + 2_Inosose in the cytoplasm or cytosol. inositol 2 dehydrogenase (EC 1.1.1.18), no gene assigned.

Carbohydrates and related molecules
- ATP + 2_Inosose => ADP + 2 H + Dihydroxyacetone_phosphate + Malonate_semialdehyde in the cytoplasm or cytosol. inositol catabolic reactions lumped, encoded by MG023.

Transport, Vacuolar
- H [extracellular or Extraorganism] + L_Leucine [extracellular or Extraorganism] <=> H [cytoplasm or cytosol] + L_Leucine [cytoplasm or cytosol]. L leucine transport in/out via proton symport, no gene assigned.

Methionine Metabolism
- ATP + H2O + L_Methionine => Diphosphate + Phosphate + S Adenosyl L methionine in the cytoplasm or cytosol. methionine adenosyltransferase (EC 2.5.1.6), encoded by MG047.

Inositol Metabolism
- Coenzyme_A + NAD+ + Malonate_semialdehyde => CO2 + Nicotinamide adenine dinucleotide reduced + Acetyl_CoA in the cytoplasm or cytosol. methylmalonate semialdehyde dehydrogenase malonic semialdehyde (EC 1.2.1, 1.2.1.18, 1.2.1.27), no gene assigned.

Purine metabolism
- ATP + IDP <=> ADP + ITP in the cytoplasm or cytosol. nucleoside diphophate kinase ATP IDP (EC 2.7.4.6), no gene assigned.

Butanoate metabolism
- Phosphate + Butanoyl_CoA <=> Coenzyme_A + Butanoyl_phosphate in the cytoplasm or cytosol. phosphate butyryltransferase (EC 2.3.1.19), encoded by MG299.

Anaplerotic Reactions
- Diphosphate + H2O => H + 2 Phosphate in the cytoplasm or cytosol. inorganic diphosphatase (EC 3.6.1.1), encoded by MG351.

Histidine metabolism
- ATP + alpha D Ribose 5 phosphate <=> H + AMP + 5 Phospho alpha D ribose 1 diphosphate in the cytoplasm or cytosol. phosphoribosylpyrophosphate synthetase (EC 2.7.6.1), encoded by MG058.

Translation
- Uracil + alpha D Ribose 5 phosphate => H2O + Pseudouridine 5 phosphate in the cytoplasm or cytosol. pseudouridylate synthase, encoded by MG370 and MG209.

Pyrimidine catabolism
- Cytosine + alpha D Ribose 1 phosphate <=> Phosphate + Cytidine in the cytoplasm or cytosol. pyrimidine nucleoside phosphorylase cytosine, encoded by MG051.

Cell wall biosynthesis
- 30 H2O + 30 UDPglucose + 30 UDP N acetyl D galactosamine => 60 H + 30 UDP + minor teichoic acid acetylgalactosamine glucose phosphate n=30 + 30 UMP in the cytoplasm or cytosol. minor teichoic acid synthesis n=30, encoded by MG025.

Cell wall
- 45 UDP N acetyl D galactosamine + 45 UDP D glucuronate <=> 45 H + 45 UDP + 45 UMP + teichuronic acid GlcA GalNac 45 repeating unit in the cytoplasm or cytosol. teichuronic acid n=45 unlinked GalNAc GlcA repeated, encoded by MG075.

Thiamine metabolism
- ATP + Thiamin => H + AMP + Thiamine_diphosphate in the cytoplasm or cytosol. thiamine diphosphokinase (EC 2.7.6.2), no gene assigned.

Aminosugars metabolism
- UDP N acetyl D glucosamine => UDP N acetyl D galactosamine in the cytoplasm or cytosol. UDP N acetylglucosamine 4 epimerase (EC 5.1.3.2, 5.1.3.7), encoded by MG118.

Pyrimidine metabolism
- ITP + Uridine => H + IDP + UMP in the cytoplasm or cytosol. uridine kinase ITP Uridine (EC 2.7.1.48), encoded by MG382.